Pathway: Peptidoglycan biosynthesis - Staphylococcus aureus subsp. aureus ST228/16125 (MRSA)
KEGG pathway sauw00550
Organism: Staphylococcus aureus subsp. aureus ST228/16125 (MRSA) (Prokaryotes > Bacteria > Bacilli > Staphylococcus)
Projected from a reference pathway through KEGG orthologs, so not all of it need apply to this organism.
Class: Metabolism > Glycan biosynthesis and metabolism

Reactions
UDP-N-acetyl-alpha-D-glucosamine => UDP-N-acetyl-3-(1-carboxyvinyl)-D-glucosamine. Phosphoenolpyruvate + UDP-N-acetyl-alpha-D-glucosamine <=> UDP-N-acetyl-3-(1-carboxyvinyl)-D-glucosamine + Orthophosphate (R00660, EC 2.5.1.7). Catalysed by UDP-N-acetylglucosamine 1-carboxyvinyltransferase: murA1 (SAI5S5_1015410), murA2 (SAI5S5_1015590).
UDP-N-acetyl-3-(1-carboxyvinyl)-D-glucosamine => UDP-N-acetylmuramate. UDP-N-acetylmuramate + NAD+ <=> UDP-N-acetyl-3-(1-carboxyvinyl)-D-glucosamine + NADH + H+ (R03191, EC 1.3.1.98). Catalysed by UDP-N-acetylmuramate dehydrogenase: murB (SAI5S5_1005700).
UDP-N-acetylmuramate => UDP-N-acetylmuramoyl-L-alanine. ATP + UDP-N-acetylmuramate + L-Alanine <=> ADP + Orthophosphate + UDP-N-acetylmuramoyl-L-alanine (R03193, EC 6.3.2.8). Catalysed by UDP-N-acetylmuramate--alanine ligase: murC (SAI5S5_1012740).
UDP-N-acetylmuramoyl-L-alanine => UDP-N-acetylmuramoyl-L-alanyl-D-glutamate. ATP + UDP-N-acetylmuramoyl-L-alanine + D-Glutamate <=> ADP + Orthophosphate + UDP-N-acetylmuramoyl-L-alanyl-D-glutamate (R02783, EC 6.3.2.9). Catalysed by UDP-N-acetylmuramoylalanine--D-glutamate ligase: murD (SAI5S5_1008360).
UDP-N-acetylmuramoyl-L-alanyl-D-glutamate => UDP-N-acetylmuramoyl-L-alanyl-gamma-D-glutamyl-L-lysine. ATP + UDP-N-acetylmuramoyl-L-alanyl-D-glutamate + L-Lysine <=> ADP + Orthophosphate + UDP-N-acetylmuramoyl-L-alanyl-gamma-D-glutamyl-L-lysine (R02786, EC 6.3.2.7). Catalysed by UDP-N-acetylmuramoyl-L-alanyl-D-glutamate-L-lysine ligase: murE (SAI5S5_1007170).
UDP-N-acetylmuramoyl-L-alanyl-gamma-D-glutamyl-L-lysine + D-Alanyl-D-alanine => UDPMurNAc(oyl-L-Ala-D-gamma-Glu-L-Lys-D-Ala-D-Ala). ATP + UDP-N-acetylmuramoyl-L-alanyl-gamma-D-glutamyl-L-lysine + D-Alanyl-D-alanine <=> ADP + Orthophosphate + UDPMurNAc(oyl-L-Ala-D-gamma-Glu-L-Lys-D-Ala-D-Ala) (R04573, EC 6.3.2.10). Catalysed by UDP-N-acetylmuramoyl-tripeptide--D-alanyl-D-alanine ligase: SAI5S5_1000420, murF (SAI5S5_1015290).
UDPMurNAc(oyl-L-Ala-D-gamma-Glu-L-Lys-D-Ala-D-Ala) + di-trans,poly-cis-Undecaprenyl phosphate => MurAc(oyl-L-Ala-D-gamma-Glu-L-Lys-D-Ala-D-Ala)-diphospho-undecaprenol. UDPMurNAc(oyl-L-Ala-D-gamma-Glu-L-Lys-D-Ala-D-Ala) + di-trans,poly-cis-Undecaprenyl phosphate <=> UMP + MurAc(oyl-L-Ala-D-gamma-Glu-L-Lys-D-Ala-D-Ala)-diphospho-undecaprenol (R05629, EC 2.7.8.13). Catalysed by phospho-N-acetylmuramoyl-pentapeptide-transferase: mraY (SAI5S5_1008350).
MurAc(oyl-L-Ala-D-gamma-Glu-L-Lys-D-Ala-D-Ala)-diphospho-undecaprenol => Undecaprenyl-diphospho-N-acetylmuramoyl-(N-acetylglucosamine)-L-alanyl-gamma-D-glutamyl-L-lysyl-D-alanyl-D-alanine. MurAc(oyl-L-Ala-D-gamma-Glu-L-Lys-D-Ala-D-Ala)-diphospho-undecaprenol + UDP-N-acetyl-alpha-D-glucosamine <=> Undecaprenyl-diphospho-N-acetylmuramoyl-(N-acetylglucosamine)-L-alanyl-gamma-D-glutamyl-L-lysyl-D-alanyl-D-alanine + UDP (R05662, EC 2.4.1.227). Catalysed by UDP-N-acetylglucosamine--N-acetylmuramyl-(pentapeptide) pyrophosphoryl-undecaprenol N-acetylglucosamine transferase: murG (SAI5S5_1010220).
Undecaprenyl-diphospho-N-acetylmuramoyl-(N-acetylglucosamine)-L-alanyl-gamma-D-glutamyl-L-lysyl-D-alanyl-D-alanine => Undecaprenyl-diphospho-N-acetylmuramoyl-(N-acetylglucosamine)-L-alanyl-D-isoglutaminyl-L-lysyl-D-alanyl-D-alanine. ATP + Undecaprenyl-diphospho-N-acetylmuramoyl-(N-acetylglucosamine)-L-alanyl-gamma-D-glutamyl-L-lysyl-D-alanyl-D-alanine + Ammonia <=> ADP + Orthophosphate + Undecaprenyl-diphospho-N-acetylmuramoyl-(N-acetylglucosamine)-L-alanyl-D-isoglutaminyl-L-lysyl-D-alanyl-D-alanine (R05030, EC 6.3.5.13). Catalysed by lipid II isoglutaminyl synthase (glutamine-hydrolysing): SAI5S5_1014270; lipid II isoglutaminyl synthase (glutamine-hydrolysing): SAI5S5_1014280.
Undecaprenyl-diphospho-N-acetylmuramoyl-(N-acetylglucosamine)-L-alanyl-D-isoglutaminyl-L-lysyl-D-alanyl-D-alanine => Undecaprenyl-diphospho-N-acetylmuramoyl-(N-acetylglucosamine)-L-alanyl-D-isoglutaminyl-L-lysyl-(glycyl)-D-alanyl-D-alanine. Glycyl-tRNA(Gly) + Undecaprenyl-diphospho-N-acetylmuramoyl-(N-acetylglucosamine)-L-alanyl-D-isoglutaminyl-L-lysyl-D-alanyl-D-alanine <=> tRNA(Gly) + Undecaprenyl-diphospho-N-acetylmuramoyl-(N-acetylglucosamine)-L-alanyl-D-isoglutaminyl-L-lysyl-(glycyl)-D-alanyl-D-alanine (R08776, EC 2.3.2.16). Catalysed by peptidoglycan pentaglycine glycine transferase (the first glycine): femX (SAI5S5_1016640).
Undecaprenyl-diphospho-N-acetylmuramoyl-(N-acetylglucosamine)-L-alanyl-D-isoglutaminyl-L-lysyl-(glycyl)-D-alanyl-D-alanine => Undecaprenyl-diphospho-N-acetylmuramoyl-(N-acetylglucosamine)-L-alanyl-D-isoglutaminyl-L-lysyl-(glycyl)3-D-alanyl-D-alanine. 2 Glycyl-tRNA(Gly) + Undecaprenyl-diphospho-N-acetylmuramoyl-(N-acetylglucosamine)-L-alanyl-D-isoglutaminyl-L-lysyl-(glycyl)-D-alanyl-D-alanine <=> 2 tRNA(Gly) + Undecaprenyl-diphospho-N-acetylmuramoyl-(N-acetylglucosamine)-L-alanyl-D-isoglutaminyl-L-lysyl-(glycyl)3-D-alanyl-D-alanine (R08777, EC 2.3.2.17). Catalysed by peptidoglycan pentaglycine glycine transferase (the second and third glycine): SAI5S5_1009860.
Undecaprenyl-diphospho-N-acetylmuramoyl-(N-acetylglucosamine)-L-alanyl-D-isoglutaminyl-L-lysyl-(glycyl)3-D-alanyl-D-alanine => Undecaprenyl-diphospho-N-acetylmuramoyl-(N-acetylglucosamine)-L-alanyl-D-isoglutaminyl-L-lysyl-(glycyl)5-D-alanyl-D-alanine. 2 Glycyl-tRNA(Gly) + Undecaprenyl-diphospho-N-acetylmuramoyl-(N-acetylglucosamine)-L-alanyl-D-isoglutaminyl-L-lysyl-(glycyl)3-D-alanyl-D-alanine <=> 2 tRNA(Gly) + Undecaprenyl-diphospho-N-acetylmuramoyl-(N-acetylglucosamine)-L-alanyl-D-isoglutaminyl-L-lysyl-(glycyl)5-D-alanyl-D-alanine (R08778, EC 2.3.2.18). Catalysed by peptidoglycan pentaglycine glycine transferase (the fourth and fifth glycine): femB (SAI5S5_1009870).
UDP-N-acetylmuramoyl-L-alanyl-gamma-D-glutamyl-meso-2,6-diaminopimelate + D-Alanyl-D-alanine => UDP-N-acetylmuramoyl-L-alanyl-D-glutamyl-6-carboxy-L-lysyl-D-alanyl-D-alanine. ATP + UDP-N-acetylmuramoyl-L-alanyl-gamma-D-glutamyl-meso-2,6-diaminopimelate + D-Alanyl-D-alanine <=> ADP + Orthophosphate + UDP-N-acetylmuramoyl-L-alanyl-D-glutamyl-6-carboxy-L-lysyl-D-alanyl-D-alanine (R04617, EC 6.3.2.10). Catalysed by UDP-N-acetylmuramoyl-tripeptide--D-alanyl-D-alanine ligase: SAI5S5_1000420, murF.
UDP-N-acetylmuramoyl-L-alanyl-D-glutamyl-6-carboxy-L-lysyl-D-alanyl-D-alanine + di-trans,poly-cis-Undecaprenyl phosphate => Undecaprenyl-diphospho-N-acetylmuramoyl-L-alanyl-D-glutamyl-meso-2,6-diaminopimeloyl-D-alanyl-D-alanine. UDP-N-acetylmuramoyl-L-alanyl-D-glutamyl-6-carboxy-L-lysyl-D-alanyl-D-alanine + di-trans,poly-cis-Undecaprenyl phosphate <=> UMP + Undecaprenyl-diphospho-N-acetylmuramoyl-L-alanyl-D-glutamyl-meso-2,6-diaminopimeloyl-D-alanyl-D-alanine (R05630, EC 2.7.8.13). Catalysed by phospho-N-acetylmuramoyl-pentapeptide-transferase: mraY.
Undecaprenyl-diphospho-N-acetylmuramoyl-L-alanyl-D-glutamyl-meso-2,6-diaminopimeloyl-D-alanyl-D-alanine => Undecaprenyl-diphospho-N-acetylmuramoyl-(N-acetylglucosamine)-L-alanyl-D-glutamyl-meso-2,6-diaminopimeloyl-D-alanyl-D-alanine. Undecaprenyl-diphospho-N-acetylmuramoyl-L-alanyl-D-glutamyl-meso-2,6-diaminopimeloyl-D-alanyl-D-alanine + UDP-N-acetyl-alpha-D-glucosamine <=> Undecaprenyl-diphospho-N-acetylmuramoyl-(N-acetylglucosamine)-L-alanyl-D-glutamyl-meso-2,6-diaminopimeloyl-D-alanyl-D-alanine + UDP (R05032, EC 2.4.1.227). Catalysed by UDP-N-acetylglucosamine--N-acetylmuramyl-(pentapeptide) pyrophosphoryl-undecaprenol N-acetylglucosamine transferase: murG.
UDP-N-acetyl-3-(1-carboxyvinyl)-D-glucosamine => UDP-N-acetylmuramate. UDP-N-acetylmuramate + NADP+ <=> UDP-N-acetyl-3-(1-carboxyvinyl)-D-glucosamine + NADPH + H+ (R03192, EC 1.3.1.98). Catalysed by UDP-N-acetylmuramate dehydrogenase: murB.
D-Alanine <=> D-Alanyl-D-alanine. ATP + 2 D-Alanine <=> ADP + Orthophosphate + D-Alanyl-D-alanine (R01150, EC 6.3.2.4). Catalysed by D-alanine-D-alanine ligase: ddl (SAI5S5_1015300).
trans,trans-Farnesyl diphosphate => di-trans,poly-cis-Undecaprenyl diphosphate. trans,trans-Farnesyl diphosphate + 8 Isopentenyl diphosphate <=> di-trans,poly-cis-Undecaprenyl diphosphate + 8 Diphosphate (R06447, EC 2.5.1.31). Catalysed by undecaprenyl diphosphate synthase: uppS (SAI5S5_1009000).
di-trans,poly-cis-Undecaprenyl diphosphate => di-trans,poly-cis-Undecaprenyl phosphate. di-trans,poly-cis-Undecaprenyl diphosphate + H2O <=> di-trans,poly-cis-Undecaprenyl phosphate + Orthophosphate (R05627, EC 3.6.1.27). Catalysed by undecaprenyl-diphosphatase: uppP (SAI5S5_1005260).

Other genes on the map
pbp2 (SAI5S5_1010430): Penicillin-binding protein 2 [K05366; EC 2.4.99.28, 3.4.16.4]
SAI5S5_1007880: Cell division protein,FtsW/RodA/SpoVE family protein [K03588; EC 2.4.99.28]
SAI5S5_1015310: Rod shape determining protein RodA [K05837; EC 2.4.99.28]
pbp4 (SAI5S5_1004920): Penicillin binding protein 4 [K07258; EC 3.4.16.4]
sgtA (SAI5S5_1012640): Probable transglycosylase [K12551; EC 2.4.99.28]
SAI5S5_1014140: Putative Monofunctional biosynthetic peptidoglycan transglycosylase [K04478; EC 2.4.99.28]
pbpA (SAI5S5_1008340): Penicillin-binding protein 1 [K12552; EC 3.4.-.-]
pbp3 (SAI5S5_1011220): Penicillin-binding protein 3 [K12553; EC 3.4.-.-]
mecA (SAI5S5_1000270): Penicillin binding protein 2 prime [K02545; EC 3.4.16.4]
